Organism: Mus musculus
Category: Metabolic

Summary
A triglyceride (TG, triacylglycerol, TAG, or triacylglyceride) is an ester derived from glycerol and three fatty acids. Triglycerides are the main constituents of body fat in humans and other animals, as well as vegetable fat. They are also present in the blood to enable the bidirectional transference of adipose fat and blood glucose from the liver, and are a major component of human skin oils (Wikipedia). De novo biosynthesis of triglycerides is also known as the phosphatidic acid pathway, and it is mainly associated with the liver and adipose tissue. All membrane-localized enzymes are coloured dark green in the image. First, dihydroxyacetone phosphate (or glycerone phosphate) from glycolysis is used by the cytosolic enzyme glycerol-3-phosphate dehydrogenase [NAD(+)] to synthesize sn-glycerol 3-phosphate. Second, the mitochondrial outer membrane enzyme glycerol-3-phosphate acyltransferase esterifies an acyl-group to the sn-1 position of sn-glycerol 3-phosphate to form 1-acyl-sn-glycerol 3-phosphate (lysophosphatidic acid or LPA). The next three steps are localized to the endoplasmic reticulum membrane. The enzyme 1-acyl-sn-glycerol-3-phosphate acyltransferase converts LPA into phosphatidic acid (1,2-diacyl-sn-glycerol 3-phosphate) by esterifying an acyl-group to the sn-2 position of the glycerol backbone. Next, magnesium-dependent phosphatidate phosphatase catalyzes the conversion of phosphatidic acid into diacylglycerol. Last, the enzyme diacylglycerol O-acyltransferase synthesizes triacylglycerol from diacylglycerol and a fatty acyl-CoA.

Steps
1. NADH + Dihydroxyacetone phosphate + Hydrogen Ion => NAD + Glycerol 3-phosphate; enzyme: Glycerol-3-phosphate dehydrogenase [NAD(+)], cytoplasmic (Gpd1)
2. Nonadecanoyl-CoA + Glycerol 3-phosphate => Coenzyme A + LPA(19:0/0:0); enzyme: Glycerol-3-phosphate acyltransferase 1, mitochondrial (Gpam)
3. Transport: LPA(19:0/0:0) [Mitochondrial Outer Membrane] => LPA(19:0/0:0) [Endoplasmic Reticulum Membrane]
4. Isoeicosanoyl-CoA + LPA(19:0/0:0) => Coenzyme A + PA(19:0/i-20:0); enzyme: 1-acyl-sn-glycerol-3-phosphate acyltransferase beta (Agpat2)
5. Water + PA(19:0/i-20:0) => DG(19:0/i-20:0/0:0) + Phosphate; enzyme: Phosphatidate phosphatase LPIN1 (Lpin1)
6. DG(19:0/i-20:0/0:0) + Isoheneicosanoyl-CoA => Coenzyme A + TG(19:0/i-20:0/i-21:0); enzyme: Diacylglycerol O-acyltransferase 1 (Dgat1)

Linked pathways
Glycolysis via Dihydroxyacetone phosphate

Proteins
Diacylglycerol O-acyltransferase 1 (Dgat1, Q9Z2A7); Glycerol-3-phosphate acyltransferase 1, mitochondrial (Gpam, Q61586); Phosphatidate phosphatase LPIN1 (Lpin1, Q91ZP3); 1-acyl-sn-glycerol-3-phosphate acyltransferase beta (Agpat2, Q8K3K7); Glycerol-3-phosphate dehydrogenase [NAD(+)], cytoplasmic (Gpd1, P13707)

Metabolites
Coenzyme A; DG(19:0/i-20:0/0:0); Dihydroxyacetone phosphate; Glycerol 3-phosphate; Hydrogen Ion; Isoeicosanoyl-CoA; Isoheneicosanoyl-CoA; LPA(19:0/0:0); NAD; NADH; Nonadecanoyl-CoA; PA(19:0/i-20:0); Phosphate; TG(19:0/i-20:0/i-21:0); Water

Pathway: De Novo Triacylglycerol Biosynthesis TG(19:0/i-20:0/i-21:0) (SMP0101709, PW102749)